draft (petemeng/metagenomics-best-practices): Transport, solvent extrusion
Organism: an organism or community that the file does not name
13 reactions and 9 genes.
The model file names no subsystems; reactions are grouped by the subsystem or pathway that their identifiers have in BiGG, VMH, KEGG or MetaCyc, so a group may be only a fragment of its pathway.

1. Ampicilin  transport out via proton antiport TtgABC system  cytoplasmexternal
   Ampicillin [cytosol] + H+ [periplasm] → Ampicillin [extracellular space] + H+ [cytosol]
   Genes: (TRUNC_100__k141_31794_6 and TRUNC_100__k141_31794_7 and TRUNC_100__k141_56149_5) or (TRUNC_100__k141_3299_37 and TRUNC_100__k141_3299_38 and TRUNC_100__k141_3299_39)

2. Ampicilin  transport out via proton antiport TtgABC system  periplasmexternal
   Ampicillin [periplasm] + H+ [periplasm] → Ampicillin [extracellular space] + H+ [cytosol]
   Genes: (TRUNC_100__k141_31794_6 and TRUNC_100__k141_31794_7 and TRUNC_100__k141_56149_5) or (TRUNC_100__k141_3299_37 and TRUNC_100__k141_3299_38 and TRUNC_100__k141_3299_39)

3. Chloramphenicol extrusion
   Chloramphenicol [cytosol] + H+ [periplasm] → Chloramphenicol [extracellular space] + H+ [cytosol]
   Genes: (TRUNC_100__k141_31794_6 and TRUNC_100__k141_31794_7 and TRUNC_100__k141_56149_5) or (TRUNC_100__k141_3299_37 and TRUNC_100__k141_3299_38 and TRUNC_100__k141_3299_39)

4. Formaldehyde extrusion pump
   Formaldehyde [cytosol] + H+ [periplasm] → Formaldehyde [extracellular space] + H+ [cytosol]
   Genes: TRUNC_100__k141_15426_6 and TRUNC_100__k141_15426_7 and TRUNC_100__k141_31794_10

5. Indole transport out via proton antiport  cytosolexternal
   H+ [periplasm] + Indole [cytosol] → H+ [cytosol] + Indole [extracellular space]
   Genes: (TRUNC_100__k141_31794_6 and TRUNC_100__k141_31794_7 and TRUNC_100__k141_56149_5) or (TRUNC_100__k141_3299_37 and TRUNC_100__k141_3299_38 and TRUNC_100__k141_3299_39)

6. Indole transport out via proton antiport  periplasmexternal
   H+ [periplasm] + Indole [periplasm] → H+ [cytosol] + Indole [extracellular space]
   Genes: (TRUNC_100__k141_31794_6 and TRUNC_100__k141_31794_7 and TRUNC_100__k141_56149_5) or (TRUNC_100__k141_3299_37 and TRUNC_100__k141_3299_38 and TRUNC_100__k141_3299_39)

7. M xylene  transport out via proton antiport  cytosolexternal
   H+ [periplasm] + M-Xylene [cytosol] → H+ [cytosol] + M-Xylene [extracellular space]
   Genes: (TRUNC_100__k141_31794_6 and TRUNC_100__k141_31794_7 and TRUNC_100__k141_56149_5) or (TRUNC_100__k141_3299_37 and TRUNC_100__k141_3299_38 and TRUNC_100__k141_3299_39)

8. M xylene transport out via proton antiport  periplasmexternal
   H+ [periplasm] + M-Xylene [periplasm] → H+ [cytosol] + M-Xylene [extracellular space]
   Genes: (TRUNC_100__k141_31794_6 and TRUNC_100__k141_31794_7 and TRUNC_100__k141_56149_5) or (TRUNC_100__k141_3299_37 and TRUNC_100__k141_3299_38 and TRUNC_100__k141_3299_39)

9. P xylene  transport out via proton antiport  cytosolexternal
   H+ [periplasm] + P-methyltoluene [cytosol] → H+ [cytosol] + P-methyltoluene [extracellular space]
   Genes: (TRUNC_100__k141_31794_6 and TRUNC_100__k141_31794_7 and TRUNC_100__k141_56149_5) or (TRUNC_100__k141_3299_37 and TRUNC_100__k141_3299_38 and TRUNC_100__k141_3299_39)

10. P xylene transport out via proton antiport  periplasmexternal
   H+ [periplasm] + P-methyltoluene [periplasm] → H+ [cytosol] + P-methyltoluene [extracellular space]
   Genes: (TRUNC_100__k141_31794_6 and TRUNC_100__k141_31794_7 and TRUNC_100__k141_56149_5) or (TRUNC_100__k141_3299_37 and TRUNC_100__k141_3299_38 and TRUNC_100__k141_3299_39)

11. Toluene  transport out via proton antiport  cytosolexternal
   H+ [periplasm] + Toluene [cytosol] → H+ [cytosol] + Toluene [extracellular space]
   Genes: (TRUNC_100__k141_31794_6 and TRUNC_100__k141_31794_7 and TRUNC_100__k141_56149_5) or (TRUNC_100__k141_3299_37 and TRUNC_100__k141_3299_38 and TRUNC_100__k141_3299_39)

12. Toluene transport out via proton antiport  periplasmexternal
   H+ [periplasm] + Toluene [periplasm] → H+ [cytosol] + Toluene [extracellular space]
   Genes: (TRUNC_100__k141_31794_6 and TRUNC_100__k141_31794_7 and TRUNC_100__k141_56149_5) or (TRUNC_100__k141_3299_37 and TRUNC_100__k141_3299_38 and TRUNC_100__k141_3299_39)

13. Tetracycline transport via TtgABC  system
   H+ [periplasm] + Tetracycline [cytosol] → H+ [cytosol] + Tetracycline [extracellular space]
   Genes: (TRUNC_100__k141_31794_6 and TRUNC_100__k141_31794_7 and TRUNC_100__k141_56149_5) or (TRUNC_100__k141_3299_37 and TRUNC_100__k141_3299_38 and TRUNC_100__k141_3299_39)

Genes: TRUNC_100__k141_31794_6, TRUNC_100__k141_31794_7, TRUNC_100__k141_56149_5, TRUNC_100__k141_3299_37, TRUNC_100__k141_3299_38, TRUNC_100__k141_3299_39, TRUNC_100__k141_15426_6, TRUNC_100__k141_15426_7, TRUNC_100__k141_31794_10